One subsystem of Human_S_4_DEF (opencobra/cobratoolbox), a genome-scale metabolic model of Homo sapiens: 41 reactions.

1. Aldo-keto reductase family 1, member D1 (delta 4-3-ketosteroid-5-beta-reductase), EC 1.3.99.6
   H+ + NADPH + 7alpha-Hydroxycholest-4-en-3-one => NADP+ + 7alpha-Hydroxy-5beta-cholestan-3-one  (cytosol)

2. Aldo-keto reductase family 1, member C4 (chlordecone reductase; 3-alpha hydroxysteroid dehydrogenase, type I; dihydrodiol dehydrogenase 4), EC 1.1.1.50
   H+ + NADH + 7alpha-Hydroxy-5beta-cholestan-3-one => NAD+ + 3alpha,7alpha-Dihydroxy-5beta-cholestane  (cytosol)

3. Aldo-keto reductase family 1, member D1 (delta 4-3-ketosteroid-5-beta-reductase), EC 1.3.99.6
   H+ + NADPH + 7alpha,12alpha-Dihydroxycholest-4-en-3-one => NADP+ + 7alpha,12alpha-Dihydroxy-5beta-cholestan-3-one  (cytosol)

4. Aldo-keto reductase family 1, member C4 (chlordecone reductase; 3-alpha hydroxysteroid dehydrogenase, type I; dihydrodiol dehydrogenase 4), EC 1.1.1.50
   H+ + NADH + 7alpha,12alpha-Dihydroxy-5beta-cholestan-3-one => NAD+ + 3alpha,7alpha,12alpha-Trihydroxy-5beta-cholestane  (cytosol)

5. Cholesterol 25-hydroxylase
   Chsterol c + H+ + NADPH + O2 => H2O + NADP+ + 25-Hydroxycholesterol  (endoplasmic reticulum)

6. Oxysterol 7alpha-hydroxylase, EC 1.14.13.100
   H+ + NADPH + O2 + 25-Hydroxycholesterol => H2O + NADP+ + 7-alpha,25-Dihydroxycholesterol  (endoplasmic reticulum)

7. 5-beta-cholestane-3-alpha,7-alpha,12-alpha-triol 27-hydroxylase, EC 1.14.13.15
   H+ + NADPH + O2 + 3alpha,7alpha,12alpha-Trihydroxy-5beta-cholestane => H2O + NADP+ + 3alpha,7alpha,12alpha,26-Tetrahydroxy-5beta-cholestane  (mitochondrion)

8. 5-beta-cholestane-3-alpha,7-alpha,12-alpha-triol 27-hydroxylase
   NADP+ + 3alpha,7alpha,12alpha,26-Tetrahydroxy-5beta-cholestane => H+ + NADPH + 3alpha,7alpha,12alpha-Trihydroxy-5beta-cholestan-26-al  (mitochondrion)

9. 5-beta-cholestane-3-alpha,7-alpha,12-alpha-triol 27-hydroxylase, EC 1.14.13.15
   NADPH + O2 + 3alpha,7alpha,12alpha-Trihydroxy-5beta-cholestan-26-al => H2O + NADP+ + 3alpha,7alpha,12alpha-Trihydroxy-5beta-cholestanoate  (mitochondrion)

10. 5-beta-cytochrome P450, family 27, subfamily A, polypeptide 1, EC 1.14.13.15
   H+ + NADPH + O2 + 3alpha,7alpha-Dihydroxy-5beta-cholestane => H2O + NADP+ + 3alpha,7alpha,26-Trihydroxy-5beta-cholestane  (mitochondrion)

11. 5-beta-cytochrome P450, family 27, subfamily A, polypeptide 1
   H+ + NADPH + O2 + 3alpha,7alpha,26-Trihydroxy-5beta-cholestane => 2 H2O + NADP+ + 3alpha,7alpha-Dihydroxy-5beta-cholestan-26-al  (mitochondrion)

12. Cytochrome P450 27, EC 1.14.13.15
   NADPH + O2 + 3alpha,7alpha-Dihydroxy-5beta-cholestan-26-al => 3alpha,7alpha-Dihydroxy-5beta-cholestanate + H2O + NADP+  (mitochondrion)

13. Cytochrome P450 27, EC 1.14.13.15
   Chsterol c + H+ + NADPH + O2 => H2O + NADP+ + 27-Hydroxycholesterol  (mitochondrion)

14. Cytochrome P450, family 46, subfamily A, polypeptide 1, EC 1.14.13.98
   Chsterol c + H+ + NADPH + O2 => H2O + NADP+ + 24-Hydroxycholesterol  (endoplasmic reticulum)

15. Oxysterol 7-alpha-hydroxylase, EC 1.14.13.99
   H+ + NADPH + O2 + 24-Hydroxycholesterol => H2O + NADP+ + 7-alpha,24(S)-Dihydroxycholesterol  (endoplasmic reticulum)

16. Cytochrome P450, family 7, subfamily A, polypeptide 1, EC 1.14.13.17
   Chsterol c + H+ + NADPH + O2 => H2O + NADP+ + 7 alpha-Hydroxycholesterol  (endoplasmic reticulum)

17. Hydroxy-delta-5-steroid dehydrogenase, 3 beta- and steroid delta-isomerase 7, EC 1.1.1.181
   NAD+ + 7 alpha-Hydroxycholesterol => H+ + NADH + 7alpha-Hydroxycholest-4-en-3-one  (endoplasmic reticulum)

18. Sterol 12-alpha-hydroxylase, EC 1.14.13.95
   H+ + NADPH + O2 + 7alpha-Hydroxycholest-4-en-3-one => H2O + NADP+ + 7alpha,12alpha-Dihydroxycholest-4-en-3-one  (endoplasmic reticulum)

19. Sterol 12-alpha-hydroxylase (nadh)
   H+ + NADH + O2 + 7alpha-Hydroxycholest-4-en-3-one => H2O + NAD+ + 7alpha,12alpha-Dihydroxycholest-4-en-3-one  (endoplasmic reticulum)

20. Hydroxy-delta-5-steroid dehydrogenase, 3 beta- and steroid delta-isomerase 7, EC 1.1.1.181
   NADP+ + 7 alpha-Hydroxycholesterol => H+ + NADPH + 7alpha-Hydroxycholest-4-en-3-one  (endoplasmic reticulum)

21. Oxysterol 7alpha-hydroxylase, EC 1.14.13.17
   H+ + NADPH + O2 + 27-Hydroxycholesterol => H2O + NADP+ + 7-alpha,27-Dihydroxycholesterol  (endoplasmic reticulum)

22. Very-long-chain-fatty-acid-CoA ligase, EC 6.2.1.7
   ATP + CoA + 3alpha,7alpha-Dihydroxy-5beta-cholestanate => AMP + 3alpha,7alpha-Dihydroxy-5beta-cholestanoyl-CoA + Diphosphate  (peroxisome)

23. Alpha-methylacyl-CoA racemase (reductase)
   3alpha,7alpha-Dihydroxy-5beta-cholestanoyl-CoA + 0.5 O2 => 3alpha,7alpha-Dihydroxy-5beta-cholest-24-enoyl-CoA + H2O  (peroxisome)

24. Acyl-Coenzyme A oxidase 2, branched chain
   3alpha,7alpha-Dihydroxy-5beta-cholest-24-enoyl-CoA + FADH2 + 0.5 O2 => FAD + 3alpha,7alpha,24-Trihydroxy-5beta-cholestanoyl-CoA  (peroxisome)

25. Hydroxysteroid (17-beta) dehydrogenase 4
   H+ + NADPH + O2 + 3alpha,7alpha,24-Trihydroxy-5beta-cholestanoyl-CoA => 3alpha,7alpha,12alpha,26-Tetrahydroxy-5beta-cholestane + 2 H2O + NADP+  (peroxisome)

26. Peroxisomal thiolase 2
   CoA + 3alpha,7alpha,12alpha,26-Tetrahydroxy-5beta-cholestane => Chenodeoxyglycocholoyl-CoA + Propanoyl-CoA  (peroxisome)

27. Bile acid Coenzyme A: amino acid N-acyltransferase, EC 2.3.1.65
   Chenodeoxyglycocholoyl-CoA + Glycine => CoA + Chenodeoxyglycocholate  (peroxisome)

28. Peroxisomal thiolase 2
   CoA + 3alpha,7alpha-Dihydroxy-5beta-cholestanoyl-CoA + O2 => Chenodeoxycholoyl coenzyme a + H2O + Propanoyl-CoA  (peroxisome)

29. Bile acid Coenzyme A: amino acid N-acyltransferase, EC 2.3.1.65
   Chenodeoxycholoyl coenzyme a + Glycine => CoA + Glycochenodeoxycholate  (peroxisome)

30. Bile acid Coenzyme A: amino acid N-acyltransferase, EC 2.3.1.65
   Chenodeoxycholoyl coenzyme a + Taurine => CoA + Taurochenodeoxycholate  (peroxisome)

31. Very-long-chain-fatty-acid-CoA ligase, EC 6.2.1.7
   ATP + CoA + 3alpha,7alpha-Dihydroxy-5beta-cholestanate => AMP + 3alpha,7alpha-Dihydroxy-5beta-cholestanoyl-CoA + Diphosphate  (endoplasmic reticulum)

32. Alpha-methylacyl-CoA racemase (reductase)
   3alpha,7alpha-Dihydroxy-5beta-cholestanoyl-CoA + 0.5 O2 => 3alpha,7alpha-Dihydroxy-5beta-cholest-24-enoyl-CoA + H2O  (endoplasmic reticulum)

33. Very-long-chain-fatty-acid-CoA ligase, EC 6.2.1.7
   ATP + CoA + 3alpha,7alpha,12alpha-Trihydroxy-5beta-cholestanoate => AMP + 3alpha,7alpha,12alpha-Trihydroxy-5beta-cholestanoyl-CoA + Diphosphate  (peroxisome)

34. Alpha-methylacyl-CoA racemase
   3alpha,7alpha,12alpha-Trihydroxy-5beta-cholestanoyl-CoA => 3alpha,7alpha,12alpha-Trihydroxy-5beta-cholestanoyl-CoA(S)  (peroxisome)

35. Acyl-Coenzyme A oxidase 2, branched chain
   3alpha,7alpha,12alpha-Trihydroxy-5beta-cholestanoyl-CoA(S) + FADH2 + O2 => 3alpha,7alpha,12alpha-Trihydroxy-5beta-cholest-24-enoyl-CoA + FAD + 2 H2O  (peroxisome)

36. Hydroxysteroid (17-beta) dehydrogenase 4
   3alpha,7alpha,12alpha-Trihydroxy-5beta-cholest-24-enoyl-CoA + H+ + NADPH + O2 => 3alpha,7alpha,12alpha-Trihydroxy-5beta-24-oxocholestanoyl-CoA + H2O + NADP+  (peroxisome)

37. Peroxisomal thiolase 2, EC 2.3.1.176
   3alpha,7alpha,12alpha-Trihydroxy-5beta-24-oxocholestanoyl-CoA + CoA => Choloyl-CoA(4-) + Propanoyl-CoA  (peroxisome)

38. Bile acid Coenzyme A: amino acid N-acyltransferase, EC 2.3.1.65
   Choloyl-CoA(4-) + Glycine => CoA + Glycocholate  (peroxisome)

39. Bile acid Coenzyme A: amino acid N-acyltransferase, EC 2.3.1.65
   Choloyl-CoA(4-) + Taurine => CoA + Taurocholic acid  (peroxisome)

40. Very-long-chain-fatty-acid-CoA ligase, EC 6.2.1.7
   ATP + CoA + 3alpha,7alpha,12alpha-Trihydroxy-5beta-cholestanoate => AMP + 3alpha,7alpha,12alpha-Trihydroxy-5beta-cholestanoyl-CoA + Diphosphate  (endoplasmic reticulum)

41. Alpha-methylacyl-CoA racemase
   3alpha,7alpha,12alpha-Trihydroxy-5beta-cholestanoyl-CoA => 3alpha,7alpha,12alpha-Trihydroxy-5beta-cholestanoyl-CoA(S)  (endoplasmic reticulum)

Subsystem: Bile Acid Biosynthesis